A KEGG organism pathway
Organism: Methylobacterium radiotolerans (Prokaryotes > Bacteria > Alphaproteobacteria > Methylobacterium) (part 7 of 10)
Genes are placed on KEGG's reference pathway by orthology. The organism may not use every step.

## Further reactions
* N6-Hydroxy-L-lysine <=> N6-Acetyl-N6-hydroxy-L-lysine. Acetyl-CoA + N6-Hydroxy-L-lysine <=> CoA + N6-Acetyl-N6-hydroxy-L-lysine (R03168, EC 2.3.1.102). Catalysed by acetyl CoA:N6-hydroxylysine acetyl transferase: Mrad2831_1346.
* L-Arogenate <=> L-Phenylalanine. L-Arogenate <=> L-Phenylalanine + H2O + CO2 (R00691, EC 4.2.1.51). Catalysed by prephenate dehydratase: Mrad2831_3650.
* UDP-glucuronate <=> UDP-D-xylose. UDP-glucuronate <=> UDP-D-xylose + CO2 (R01384, EC 4.1.1.35). Catalysed by UDP-glucuronate decarboxylase: Mrad2831_1315, Mrad2831_5784.
* Nitrate <=> Nitrite. Nitrate + Hydroquinone <=> Nitrite + Quinone + H2O (R09497, EC 1.7.5.1). Catalysed by nitrate reductase / nitrite oxidoreductase, alpha subunit: Mrad2831_2592; nitrate reductase / nitrite oxidoreductase, beta subunit: Mrad2831_2591; nitrate reductase gamma subunit: Mrad2831_2589.
* Methanol <=> Formaldehyde. Methanol + 2 Ferricytochrome cL <=> Formaldehyde + 2 Ferrocytochrome cL + 2 H+ (R01146, EC 1.1.2.10, 1.1.2.7). Catalysed by methanol dehydrogenase (cytochrome c) subunit 1: Mrad2831_4210; methanol dehydrogenase (cytochrome c) subunit 2: Mrad2831_4207; lanthanide-dependent methanol dehydrogenase: Mrad2831_0508, Mrad2831_1932.
* GDP-4-dehydro-6-deoxy-D-mannose <=> GDP-L-fucose. GDP-L-fucose + NADP+ <=> GDP-4-dehydro-6-deoxy-D-mannose + NADPH + H+ (R05692, EC 1.1.1.271). Catalysed by GDP-L-fucose synthase: Mrad2831_1219, Mrad2831_2845.
* Hexadecanoic acid <=> Palmitoyl-CoA. ATP + Hexadecanoic acid + CoA <=> AMP + Palmitoyl-CoA + Diphosphate (R01280, EC 6.2.1.3). Catalysed by long-chain-fatty-acid---CoA ligase: Mrad2831_0559.
* Ubiquinone + NADH + H+ => Ubiquinol + NAD+. Ubiquinone + NADH + H+ + 4 H+ <=> Ubiquinol + NAD+ + 4 H+ (R11945, EC 7.1.1.2). Catalysed by NADH-quinone oxidoreductase subunit A: Mrad2831_2060; NADH-quinone oxidoreductase subunit B: Mrad2831_2059; NADH-quinone oxidoreductase subunit C: Mrad2831_2058; NADH-quinone oxidoreductase subunit D: Mrad2831_2057; NADH-quinone oxidoreductase subunit E: Mrad2831_2056; NADH-quinone oxidoreductase subunit F: Mrad2831_2055; NADH-quinone oxidoreductase subunit G: Mrad2831_2053; NADH-quinone oxidoreductase subunit H: Mrad2831_2052; NADH-quinone oxidoreductase subunit I: Mrad2831_2051; NADH-quinone oxidoreductase subunit J: Mrad2831_2050; NADH-quinone oxidoreductase subunit K: Mrad2831_2049; NADH-quinone oxidoreductase subunit L: Mrad2831_2048; NADH-quinone oxidoreductase subunit M: Mrad2831_2047; NADH-quinone oxidoreductase subunit N: Mrad2831_2046.
* D-Ribose 5-phosphate <=> 5-Phospho-alpha-D-ribose 1-diphosphate. ATP + D-Ribose 5-phosphate <=> AMP + 5-Phospho-alpha-D-ribose 1-diphosphate (R01049, EC 2.7.6.1). Catalysed by ribose-phosphate pyrophosphokinase: Mrad2831_1487.
* Thiosulfate <=> Sulfate. Thiosulfate + 5 H2O + 8 Ferricytochrome c <=> 2 Sulfate + 8 Ferrocytochrome c + 10 H+ (R10151). Catalysed by sulfane dehydrogenase subunit SoxC: Mrad2831_5873; sulfur-oxidizing protein SoxY: Mrad2831_1964; S-disulfanyl-L-cysteine oxidoreductase SoxD: Mrad2831_5874.
* 2-Oxoadipate <=> Glutaryl-CoA. 2-Oxoadipate + CoA + NAD+ <=> Glutaryl-CoA + CO2 + NADH + H+ (R01933, EC 1.2.1.-). Catalysed by dihydrolipoyl dehydrogenase: Mrad2831_0926, Mrad2831_0994, Mrad2831_3724, Mrad2831_5611; 2-oxoglutarate dehydrogenase E2 component (dihydrolipoamide succinyltransferase): Mrad2831_0924.
* Malonyl-[acyl-carrier protein] + Hexadecanoyl-[acp] <=> 3-Oxostearoyl-[acp]. Hexadecanoyl-[acp] + Malonyl-[acyl-carrier protein] <=> 3-Oxostearoyl-[acp] + Acyl-carrier protein + CO2 (R07762, EC 2.3.1.179, 2.3.1.41). Catalysed by 3-oxoacyl-[acyl-carrier-protein] synthase I: Mrad2831_2684; 3-oxoacyl-[acyl-carrier-protein] synthase II: Mrad2831_1899, Mrad2831_3070, Mrad2831_5021.
* 3-Oxostearoyl-[acp] <=> (3R)-3-Hydroxyoctadecanoyl-[acyl-carrier protein]. 3-Oxostearoyl-[acp] + NADPH + H+ <=> (3R)-3-Hydroxyoctadecanoyl-[acyl-carrier protein] + NADP+ (R07763, EC 1.1.1.100). Catalysed by 3-oxoacyl-[acyl-carrier protein] reductase: Mrad2831_0334, Mrad2831_1722, Mrad2831_1897, Mrad2831_2853, Mrad2831_3069, Mrad2831_5771.
* (3R)-3-Hydroxyoctadecanoyl-[acyl-carrier protein] <=> (2E)-Octadecenoyl-[acp]. (3R)-3-Hydroxyoctadecanoyl-[acyl-carrier protein] <=> (2E)-Octadecenoyl-[acp] + H2O (R07764, EC 2.3.1.-, 4.2.1.-). Catalysed by 3-hydroxyacyl-[acyl-carrier-protein] dehydratase: Mrad2831_3437, Mrad2831_5020.
* (2E)-Octadecenoyl-[acp] <=> Octadecanoyl-[acyl-carrier protein]. (2E)-Octadecenoyl-[acp] + NADH + H+ <=> Octadecanoyl-[acyl-carrier protein] + NAD+ (R07765, EC 1.3.1.9). Catalysed by enoyl-[acyl-carrier protein] reductase I: Mrad2831_2682, Mrad2831_5525.
* Retinol <=> Retinal. Retinol + NAD+ <=> Retinal + NADH + H+ (R02124, EC 1.1.1.1). Catalysed by alcohol dehydrogenase, propanol-preferring: Mrad2831_0426, Mrad2831_2614.
* CoA <=> Acyl-carrier protein. CoA + Apo-[acyl-carrier protein] <=> Adenosine 3',5'-bisphosphate + Acyl-carrier protein (R01625, EC 2.7.8.7, 2.7.8.-). Catalysed by holo-[acyl-carrier protein] synthase: Mrad2831_3457; 4'-phosphopantetheinyl transferase: Mrad2831_0013.
* Pantetheine 4'-phosphate <=> Dephospho-CoA. Dephospho-CoA + H2O <=> Pantetheine 4'-phosphate + AMP (R03036, EC 3.6.1.9). Catalysed by nucleoside triphosphate diphosphatase: Mrad2831_1630.
* Acetyl-CoA <=> Malonyl-CoA. Malonyl-CoA <=> Acetyl-CoA + CO2 (R00233, EC 4.1.1.9). Catalysed by malonyl-CoA decarboxylase: Mrad2831_1479.
* Acetoacetyl-CoA <=> Acetoacetate. Succinyl-CoA + Acetoacetate <=> Succinate + Acetoacetyl-CoA (R00410, EC 2.8.3.5). Catalysed by 3-oxoacid CoA-transferase subunit A: Mrad2831_5001; 3-oxoacid CoA-transferase subunit B: Mrad2831_5000.
* Acetoacetyl-CoA <=> (S)-3-Hydroxybutanoyl-CoA. (S)-3-Hydroxybutanoyl-CoA + NADP+ <=> Acetoacetyl-CoA + NADPH + H+ (R01976, EC 1.1.1.157). Catalysed by 3-hydroxybutyryl-CoA dehydrogenase: Mrad2831_1939, Mrad2831_2962.
* (S)-3-Hydroxybutanoyl-CoA <=> (R)-3-Hydroxybutanoyl-CoA (R03276, EC 5.1.2.3). Catalysed by 3-hydroxyacyl-CoA dehydrogenase / enoyl-CoA hydratase / 3-hydroxybutyryl-CoA epimerase: Mrad2831_0006.
* (R)-3-Hydroxybutanoyl-CoA <=> Poly-beta-hydroxybutyrate. n (R)-3-Hydroxybutanoyl-CoA <=> Poly-beta-hydroxybutyrate + n CoA (R04254, EC 2.3.1.304). Catalysed by poly[(R)-3-hydroxyalkanoate] polymerase subunit PhaC: Mrad2831_2400, Mrad2831_5071; poly[(R)-3-hydroxyalkanoate] polymerase subunit PhaE: Mrad2831_2399.
* Poly-beta-hydroxybutyrate <=> (R)-3-((R)-3-Hydroxybutanoyloxy)butanoate. Poly-beta-hydroxybutyrate + H2O <=> Poly[(R)-3-hydroxybutanoate]x + (R)-3-((R)-3-Hydroxybutanoyloxy)butanoate (R05118, EC 3.1.1.75). Catalysed by poly(3-hydroxybutyrate) depolymerase: Mrad2831_2955, Mrad2831_4365.
* 3-Oxopropanoate <=> beta-Alanine. L-Alanine + 3-Oxopropanoate <=> Pyruvate + beta-Alanine (R00907, EC 2.6.1.18). Catalysed by beta-alanine--pyruvate transaminase: Mrad2831_1078.
* Methylmalonate <=> (R)-Methylmalonyl-CoA. Methylmalonate + CoA + ATP <=> (R)-Methylmalonyl-CoA + AMP + Diphosphate (R03383, EC 6.2.1.-). Catalysed by malonyl-CoA/methylmalonyl-CoA synthetase: Mrad2831_1480.
* Propanoyl-CoA <=> 2-Methylacetoacetyl-CoA. Propanoyl-CoA + Acetyl-CoA <=> CoA + 2-Methylacetoacetyl-CoA (R00927, EC 2.3.1.16). Catalysed by acetyl-CoA acyltransferase: Mrad2831_1059.
* 2,5-Dichloro-4-oxohex-2-enedioate <=> 2,5-Dichloro-carboxymethylenebut-2-en-4-olide. 2,5-Dichloro-carboxymethylenebut-2-en-4-olide + H2O <=> 2,5-Dichloro-4-oxohex-2-enedioate (R06835, EC 3.1.1.45). Catalysed by carboxymethylenebutenolidase: Mrad2831_2733.
* Glyoxylate + L-Aspartate <=> Oxaloacetate + Glycine. Glycine + Oxaloacetate <=> Glyoxylate + L-Aspartate (R00373, EC 2.6.1.35). Catalysed by glycine---oxaloacetate transaminase: Mrad2831_6210.
* L-Glutamate <=> L-Glutamine. L-Glutamine + H2O <=> L-Glutamate + Ammonia (R00256, EC 3.5.1.2, 3.5.1.38, 6.3.5.5). Catalysed by glutaminase: Mrad2831_3529; carbamoyl-phosphate synthase large subunit: Mrad2831_0567; carbamoyl-phosphate synthase small subunit: Mrad2831_0570; glutamin-(asparagin-)ase: Mrad2831_3427; phosphoribosylformylglycinamidine synthase subunit PurQ / glutaminase: Mrad2831_4360.
* L-Glutamate <=> D-Glutamate (R00260, EC 5.1.1.3). Catalysed by glutamate racemase: Mrad2831_0781.
* 2-Oxoglutarate <=> L-Glutamate. 2 L-Glutamate + NADP+ <=> L-Glutamine + 2-Oxoglutarate + NADPH + H+ (R00114, EC 1.4.1.13). Catalysed by glutamate synthase (NADPH) large chain: Mrad2831_0036; glutamate synthase (NADPH) small chain: Mrad2831_0037.
* L-Glutamate <=> (S)-1-Pyrroline-5-carboxylate. (S)-1-Pyrroline-5-carboxylate + NAD+ + 2 H2O <=> L-Glutamate + NADH + H+ (R00707, EC 1.2.1.88). Catalysed by RHH-type transcriptional regulator, proline utilization regulon repressor / proline dehydrogenase / delta 1-pyrroline-5-carboxylate dehydrogenase: Mrad2831_3056.
* 2-Oxoglutarate <=> L-Glutamate. L-Glutamate + NAD+ + H2O <=> 2-Oxoglutarate + Ammonia + NADH + H+ (R00243, EC 1.4.1.2). Catalysed by glutamate dehydrogenase: Mrad2831_0077.
* Glyoxylate <=> Glycolate. Glycolate + NADP+ <=> Glyoxylate + NADPH + H+ (R00465, EC 1.1.1.79). Catalysed by glyoxylate/hydroxypyruvate reductase: Mrad2831_3212, Mrad2831_3223, Mrad2831_5498.
* (4R)-4-Hydroxy-2-oxoglutarate <=> L-erythro-4-Hydroxyglutamate. L-erythro-4-Hydroxyglutamate + 2-Oxoglutarate <=> (4R)-4-Hydroxy-2-oxoglutarate + L-Glutamate (R05052, EC 2.6.1.1). Catalysed by aspartate aminotransferase: Mrad2831_1791.
* L-erythro-4-Hydroxyglutamate <=> L-1-Pyrroline-3-hydroxy-5-carboxylate. L-1-Pyrroline-3-hydroxy-5-carboxylate + NAD+ + 2 H2O <=> L-erythro-4-Hydroxyglutamate + NADH + H+ (R04444, EC 1.2.1.88). Catalysed by RHH-type transcriptional regulator, proline utilization regulon repressor / proline dehydrogenase / delta 1-pyrroline-5-carboxylate dehydrogenase: Mrad2831_3056.
* L-erythro-4-Hydroxyglutamate <=> L-1-Pyrroline-3-hydroxy-5-carboxylate. L-1-Pyrroline-3-hydroxy-5-carboxylate + NADP+ + 2 H2O <=> L-erythro-4-Hydroxyglutamate + NADPH + H+ (R04445, EC 1.2.1.88). Catalysed by RHH-type transcriptional regulator, proline utilization regulon repressor / proline dehydrogenase / delta 1-pyrroline-5-carboxylate dehydrogenase: Mrad2831_3056.
* L-erythro-4-Hydroxyglutamate <=> L-4-Hydroxyglutamate semialdehyde. L-erythro-4-Hydroxyglutamate + NADH + H+ <=> L-4-Hydroxyglutamate semialdehyde + NAD+ + H2O (R05051, EC 1.2.1.88). Catalysed by RHH-type transcriptional regulator, proline utilization regulon repressor / proline dehydrogenase / delta 1-pyrroline-5-carboxylate dehydrogenase: Mrad2831_3056.
* (4R)-4-Hydroxy-2-oxoglutarate <=> L-erythro-4-Hydroxyglutamate. D-Aspartate + (4R)-4-Hydroxy-2-oxoglutarate <=> Oxaloacetate + L-erythro-4-Hydroxyglutamate (R05053, EC 2.6.1.21). Catalysed by D-alanine transaminase: Mrad2831_5636.
* Glyoxylate <=> Glycolate. Glycolate + Acceptor <=> Glyoxylate + Reduced acceptor (R00476, EC 1.1.99.14). Catalysed by glycolate dehydrogenase FAD-linked subunit: Mrad2831_4325; glycolate dehydrogenase FAD-binding subunit: Mrad2831_4651; glycolate dehydrogenase iron-sulfur subunit: Mrad2831_4650.
* L-Serine + Glyoxylate <=> Glycine + Hydroxypyruvate. L-Serine + Pyruvate <=> Hydroxypyruvate + L-Alanine (R00585, EC 2.6.1.51). Catalysed by alanine-glyoxylate transaminase / serine-glyoxylate transaminase / serine-pyruvate transaminase: Mrad2831_3670.
* Pyridoxine <=> Pyridoxine phosphate. ATP + Pyridoxine <=> ADP + Pyridoxine phosphate (R01909, EC 2.7.1.35). Catalysed by pyridoxine kinase: Mrad2831_1147.
* Glycine <=> L-Threonine. L-Threonine <=> Glycine + Acetaldehyde (R00751, EC 4.1.2.48). Catalysed by threonine aldolase: Mrad2831_0009, Mrad2831_5537.
* alpha-Aminopropiononitrile <=> Alanine. alpha-Aminopropiononitrile + 2 H2O <=> Alanine + Ammonia (R03542, EC 3.5.5.1). Catalysed by nitrilase: Mrad2831_0245.
* gamma-Amino-gamma-cyanobutanoate <=> Glutamate. gamma-Amino-gamma-cyanobutanoate + 2 H2O <=> Glutamate + Ammonia (R01887, EC 3.5.5.1). Catalysed by nitrilase: Mrad2831_0245.
* L-Aspartate <=> D-Aspartate (R00491, EC 5.1.1.13). Catalysed by aspartate racemase: Mrad2831_4295.
* Pyruvate <=> (S)-Lactate. (S)-Lactate + 2 Ferricytochrome c <=> Pyruvate + 2 Ferrocytochrome c + 2 H+ (R00196, EC 1.1.2.3). Catalysed by L-lactate dehydrogenase (cytochrome): Mrad2831_2545, Mrad2831_3410, Mrad2831_6013.
* Acetate <=> Acetyl adenylate. ATP + Acetate <=> Diphosphate + Acetyl adenylate (R00316, EC 6.2.1.1). Catalysed by acetyl-CoA synthetase: Mrad2831_3780, Mrad2831_5598.
* Acetyl adenylate <=> Acetyl-CoA. Acetyl adenylate + CoA <=> AMP + Acetyl-CoA (R00236, EC 6.2.1.1). Catalysed by acetyl-CoA synthetase: Mrad2831_3780, Mrad2831_5598.
* Acetaldehyde <=> Acetate. Acetaldehyde + NAD+ + H2O <=> Acetate + NADH + H+ (R00710, EC 1.2.1.3). Catalysed by aldehyde dehydrogenase (NAD+): Mrad2831_3253, Mrad2831_4757, Mrad2831_4827.
* Acetaldehyde <=> Acetate. Acetaldehyde + NADP+ + H2O <=> Acetate + NADPH + H+ (R00711, EC 1.2.1.-). Catalysed by aldehyde dehydrogenase: Mrad2831_0149.
* Methylphosphonate <=> alpha-D-Ribose 1-methylphosphonate 5-triphosphate. ATP + Methylphosphonate <=> alpha-D-Ribose 1-methylphosphonate 5-triphosphate + Adenine (R10185, EC 2.7.8.37). Catalysed by alpha-D-ribose 1-methylphosphonate 5-triphosphate synthase subunit PhnL: Mrad2831_3851; alpha-D-ribose 1-methylphosphonate 5-triphosphate synthase subunit PhnI: Mrad2831_3855; alpha-D-ribose 1-methylphosphonate 5-triphosphate synthase subunit PhnH: Mrad2831_3856; alpha-D-ribose 1-methylphosphonate 5-triphosphate synthase subunit PhnG: Mrad2831_3857.
* alpha-D-Ribose 1-methylphosphonate 5-triphosphate <=> alpha-D-Ribose 1-methylphosphonate 5-phosphate. alpha-D-Ribose 1-methylphosphonate 5-triphosphate + H2O <=> alpha-D-Ribose 1-methylphosphonate 5-phosphate + Diphosphate (R10186, EC 3.6.1.63). Catalysed by alpha-D-ribose 1-methylphosphonate 5-triphosphate diphosphatase: Mrad2831_3850.
* alpha-D-Ribose 1-methylphosphonate 5-phosphate <=> alpha-D-Ribose 1,2-cyclic phosphate 5-phosphate. alpha-D-Ribose 1-methylphosphonate 5-phosphate + S-Adenosyl-L-methionine + Reduced acceptor <=> alpha-D-Ribose 1,2-cyclic phosphate 5-phosphate + Methane + L-Methionine + 5'-Deoxyadenosine + Acceptor (R10204, EC 4.7.1.1). Catalysed by alpha-D-ribose 1-methylphosphonate 5-phosphate C-P lyase: Mrad2831_3854.
* alpha-D-Ribose 1,2-cyclic phosphate 5-phosphate <=> D-Ribose 1,5-bisphosphate. alpha-D-Ribose 1,2-cyclic phosphate 5-phosphate + H2O <=> D-Ribose 1,5-bisphosphate (R10205, EC 3.1.4.55). Catalysed by phosphoribosyl 1,2-cyclic phosphate phosphodiesterase: Mrad2831_1516.
* D-Ribose 1,5-bisphosphate <=> 5-Phospho-alpha-D-ribose 1-diphosphate. D-Ribose 1,5-bisphosphate + ATP <=> 5-Phospho-alpha-D-ribose 1-diphosphate + ADP (R06836, EC 2.7.4.23). Catalysed by ribose 1,5-bisphosphokinase: Mrad2831_3849.
* (S)-Lactate <=> Lactoyl-CoA. Lactoyl-CoA + Propanoate <=> (S)-Lactate + Propanoyl-CoA (R01449, EC 2.8.3.1). Catalysed by propionate CoA-transferase: Mrad2831_0354, Mrad2831_2401.
* Pyruvate <=> (R)-Lactate. (R)-Lactate + 2 Ferricytochrome c <=> Pyruvate + 2 Ferrocytochrome c + 2 H+ (R00197, EC 1.1.2.4). Catalysed by D-lactate dehydrogenase (cytochrome): Mrad2831_5949.
* Acetyl phosphate <=> Acetate. Acetyl phosphate + H2O <=> Acetate + Orthophosphate (R00317, EC 3.6.1.7). Catalysed by acylphosphatase: Mrad2831_2746.
* Pyruvate <=> Acetyl-CoA. Pyruvate + CoA + NAD+ <=> Acetyl-CoA + CO2 + NADH + H+ (R00209, EC 1.2.1.104). Catalysed by pyruvate dehydrogenase E1 component subunit alpha: Mrad2831_0988; pyruvate dehydrogenase E1 component subunit beta: Mrad2831_0989; pyruvate dehydrogenase E1 component: Mrad2831_5613; dihydrolipoyl dehydrogenase: Mrad2831_0926, Mrad2831_0994, Mrad2831_3724, Mrad2831_5611; pyruvate dehydrogenase E2 component (dihydrolipoyllysine-residue acetyltransferase): Mrad2831_0992, Mrad2831_5612.
* Pyruvate <=> L-Cysteine. L-Cysteine + H2O <=> Hydrogen sulfide + Pyruvate + Ammonia (R00782, EC 4.4.1.13). Catalysed by cysteine-S-conjugate beta-lyase: Mrad2831_2165.
* L-Cystine <=> Thiocysteine. L-Cystine + H2O <=> Pyruvate + Ammonia + Thiocysteine (R02408, EC 4.4.1.13). Catalysed by cysteine-S-conjugate beta-lyase: Mrad2831_2165.
* L-Cysteate <=> 3-Sulfopyruvate. L-Cysteate + 2-Oxoglutarate <=> 3-Sulfopyruvate + L-Glutamate (R02433, EC 2.6.1.1). Catalysed by aspartate aminotransferase: Mrad2831_1791.
* Pyruvate <=> D-Alanine. D-Alanine + 2-Oxoglutarate <=> Pyruvate + D-Glutamate (R01148, EC 2.6.1.21). Catalysed by D-alanine transaminase: Mrad2831_5636.
* D-Alanine <=> D-Alanyl-D-alanine. ATP + 2 D-Alanine <=> ADP + Orthophosphate + D-Alanyl-D-alanine (R01150, EC 6.3.2.4). Catalysed by D-alanine-D-alanine ligase: Mrad2831_2353, Mrad2831_6132.
* Pyruvate <=> D-Alanine. D-Amino acid + Pyruvate <=> 2-Oxo acid + D-Alanine (R01344, EC 2.6.1.21). Catalysed by D-alanine transaminase: Mrad2831_5636.
* Pyruvate <=> Mercaptopyruvate. Mercaptopyruvate + Thioredoxin <=> Hydrogen sulfide + Pyruvate + Thioredoxin disulfide (R03105, EC 2.8.1.2). Catalysed by thiosulfate/3-mercaptopyruvate sulfurtransferase: Mrad2831_3798.
* Pyruvate <=> Acetate. Pyruvate + Ubiquinone + H2O <=> Acetate + Ubiquinol + CO2 (R03145, EC 1.2.5.1). Catalysed by pyruvate dehydrogenase (quinone): Mrad2831_4864, Mrad2831_6220.
* 3-Sulfinylpyruvate <=> 3-Sulfino-L-alanine. 3-Sulfino-L-alanine + 2-Oxoglutarate <=> 3-Sulfinylpyruvate + L-Glutamate (R02619, EC 2.6.1.1). Catalysed by aspartate aminotransferase: Mrad2831_1791.
* L-Cysteine + [Enzyme]-cysteine <=> [Enzyme]-S-sulfanylcysteine. [Enzyme]-cysteine + L-Cysteine <=> [Enzyme]-S-sulfanylcysteine + L-Alanine (R07460, EC 2.8.1.7). Catalysed by cysteine desulfurase: Mrad2831_0693.
* Taurine <=> Sulfoacetaldehyde. Taurine + H2O + 2 Ferricytochrome c <=> Sulfoacetaldehyde + Ammonia + 2 Ferrocytochrome c + 2 H+ (R01685, EC 1.4.2.-). Catalysed by taurine dehydrogenase small subunit: Mrad2831_4758; taurine dehydrogenase large subunit: Mrad2831_4759.
* Mercaptopyruvate <=> L-Cysteine. L-Cysteine + 2-Oxoglutarate <=> Mercaptopyruvate + Glutamate (R00896, EC 2.6.1.1). Catalysed by aspartate aminotransferase: Mrad2831_1791.
* Phosphoenolpyruvate <=> Pyruvate. Nucleoside triphosphate + Pyruvate <=> NDP + Phosphoenolpyruvate (R02320, EC 2.7.1.40). Catalysed by pyruvate kinase: Mrad2831_0128, Mrad2831_3358.
* Oxaloacetate <=> L-Aspartate. L-Aspartate + H2O + Oxygen <=> Oxaloacetate + Ammonia + Hydrogen peroxide (R00357, EC 1.4.3.16). Catalysed by L-aspartate oxidase: Mrad2831_5464.
* Glycine + Glyoxylate <=> D-erythro-3-Hydroxyaspartate. D-erythro-3-Hydroxyaspartate <=> Glycine + Glyoxylate (R09718, EC 4.1.3.41). Catalysed by 3-hydroxy-D-aspartate aldolase: Mrad2831_1540, Mrad2831_6208.
* D-erythro-3-Hydroxyaspartate <=> Iminoaspartate. D-erythro-3-Hydroxyaspartate <=> Iminoaspartate + H2O (R13464, EC 4.2.1.184). Catalysed by (3S)-3-hydroxy-D-aspartate dehydratase: Mrad2831_6209.
* Glyoxylate <=> Glycolate. Glycolate + NAD+ <=> Glyoxylate + NADH + H+ (R00717, EC 1.1.1.26, 1.1.1.29). Catalysed by glyoxylate reductase: Mrad2831_2688; glycerate dehydrogenase: Mrad2831_3669.
* 2-Oxoglutarate <=> Succinyl-CoA. 2-Oxoglutarate + CoA + NAD+ <=> Succinyl-CoA + CO2 + NADH + H+ (R08549, EC 1.2.1.105). Catalysed by 2-oxoglutarate dehydrogenase E1 component: Mrad2831_0922; dihydrolipoyl dehydrogenase: Mrad2831_0926, Mrad2831_0994, Mrad2831_3724, Mrad2831_5611; 2-oxoglutarate dehydrogenase E2 component (dihydrolipoamide succinyltransferase): Mrad2831_0924.
* D-Glutamate <=> D-Glutamine. D-Glutamine + H2O <=> D-Glutamate + Ammonia (R01579, EC 3.5.1.2, 3.5.1.38). Catalysed by glutaminase: Mrad2831_3529; glutamin-(asparagin-)ase: Mrad2831_3427; phosphoribosylformylglycinamidine synthase subunit PurQ / glutaminase: Mrad2831_4360.
* (3S)-Citramalyl-CoA <=> (S)-2-Methylmalate. Succinyl-CoA + (S)-2-Methylmalate <=> Succinate + (3S)-Citramalyl-CoA (R03154, EC 2.8.3.22). Catalysed by itaconate CoA-transferase: Mrad2831_2854.
* Succinate semialdehyde <=> 2,4-Dihydroxyhept-2-enedioate. Succinate semialdehyde + Pyruvate <=> 2,4-Dihydroxyhept-2-enedioate (R01647, EC 4.1.2.52). Catalysed by 4-hydroxy-2-oxoheptanedioate aldolase: Mrad2831_0748, Mrad2831_1776.
* 2-Hydroxy-6-oxoocta-2,4,7-trienoate <=> 3-Vinylcatechol. 3-Vinylcatechol + Oxygen <=> 2-Hydroxy-6-oxoocta-2,4,7-trienoate (R05404, EC 1.13.11.2). Catalysed by catechol 2,3-dioxygenase: Mrad2831_5250, Mrad2831_5773.
* 2-Methylpropanoyl-CoA <=> 2-Methylprop-2-enoyl-CoA. 2-Methylpropanoyl-CoA + Acceptor <=> 2-Methylprop-2-enoyl-CoA + Reduced acceptor (R02661, EC 1.3.8.7). Catalysed by acyl-CoA dehydrogenase: Mrad2831_0185, Mrad2831_1819, Mrad2831_2852, Mrad2831_3261, Mrad2831_4450.
* 2-Methylprop-2-enoyl-CoA <=> (S)-3-Hydroxyisobutyryl-CoA. 2-Methylprop-2-enoyl-CoA + H2O <=> (S)-3-Hydroxyisobutyryl-CoA (R04224, EC 4.2.1.17). Catalysed by enoyl-CoA hydratase: Mrad2831_3781; 3-hydroxyacyl-CoA dehydrogenase / enoyl-CoA hydratase / 3-hydroxybutyryl-CoA epimerase: Mrad2831_0006.
* (S)-3-Hydroxyisobutyrate <=> (S)-Methylmalonate semialdehyde. (S)-3-Hydroxyisobutyrate + NAD+ <=> (S)-Methylmalonate semialdehyde + NADH + H+ (R05066, EC 1.1.1.31). Catalysed by 3-hydroxyisobutyrate dehydrogenase: Mrad2831_3250, Mrad2831_3782, Mrad2831_4826.
* (S)-Methylmalonate semialdehyde <=> Propanoyl-CoA. (S)-Methylmalonate semialdehyde + CoA + NAD+ <=> Propanoyl-CoA + CO2 + NADH + H+ (R00935, EC 1.2.1.27). Catalysed by malonate-semialdehyde dehydrogenase (acetylating) / methylmalonate-semialdehyde dehydrogenase: Mrad2831_3785.
* (S)-Methylmalonate semialdehyde <=> Methylmalonate. (S)-Methylmalonate semialdehyde + NAD+ + H2O <=> Methylmalonate + NADH + H+ (R03869, EC 1.2.1.3). Catalysed by aldehyde dehydrogenase (NAD+): Mrad2831_3253, Mrad2831_4757, Mrad2831_4827.
* (S)-Methylmalonate semialdehyde <=> L-3-Aminoisobutanoate. L-Alanine + (S)-Methylmalonate semialdehyde <=> Pyruvate + L-3-Aminoisobutanoate (R04187, EC 2.6.1.18). Catalysed by beta-alanine--pyruvate transaminase: Mrad2831_1078.
* D-Phenylalanine <=> Phenylpyruvate. D-Phenylalanine + H2O + Quinone <=> Phenylpyruvate + Ammonia + Hydroquinone (R01374, EC 1.4.5.1). Catalysed by D-amino-acid dehydrogenase: Mrad2831_1542, Mrad2831_4821.
* D-Phenylalanine <=> Phenylpyruvate. D-Phenylalanine + 2-Oxoglutarate <=> Phenylpyruvate + D-Glutamate (R01582, EC 2.6.1.21). Catalysed by D-alanine transaminase: Mrad2831_5636.
* 2-Phenylacetamide <=> Phenylacetic acid. 2-Phenylacetamide + H2O <=> Phenylacetic acid + Ammonia (R02540, EC 3.5.1.4). Catalysed by amidase: Mrad2831_0230, Mrad2831_0894, Mrad2831_5322, Mrad2831_5504.
* 3-Fumarylpyruvate <=> Fumarate + Pyruvate. 3-Fumarylpyruvate + H2O <=> Fumarate + Pyruvate (R01085, EC 3.7.1.20). Catalysed by fumarylpyruvate hydrolase: Mrad2831_3052, Mrad2831_3384.
* L-Phenylalanine <=> 2-Phenylacetamide. L-Phenylalanine + Oxygen <=> 2-Phenylacetamide + CO2 (R00698, EC 1.11.1.21). Catalysed by catalase-peroxidase: Mrad2831_4830.
* 4-Coumaryl alcohol <=> p-Hydroxyphenyl lignin (R04007, EC 1.11.1.21). Catalysed by catalase-peroxidase: Mrad2831_4830.
* Coniferyl alcohol <=> Guaiacyl lignin (R02596, EC 1.11.1.21). Catalysed by catalase-peroxidase: Mrad2831_4830.
* Sinapyl alcohol <=> Syringyl lignin (R03919, EC 1.11.1.21). Catalysed by catalase-peroxidase: Mrad2831_4830.
* Itaconate <=> Itaconyl-CoA. ATP + Itaconate + CoA <=> ADP + Orthophosphate + Itaconyl-CoA (R02404, EC 6.2.1.5). Catalysed by succinyl-CoA synthetase alpha subunit: Mrad2831_0921; succinyl-CoA synthetase beta subunit: Mrad2831_0920.
* Itaconate <=> Itaconyl-CoA. Succinyl-CoA + Itaconate <=> Succinate + Itaconyl-CoA (R02407, EC 2.8.3.-). Catalysed by itaconate CoA-transferase: Mrad2831_2854.
* GTP <=> GMP. GTP + H2O <=> GMP + Diphosphate (R00426, EC 3.6.1.9). Catalysed by nucleoside triphosphate diphosphatase: Mrad2831_1630.
* GTP <=> Guanosine 3'-diphosphate 5'-triphosphate. ATP + GTP <=> AMP + Guanosine 3'-diphosphate 5'-triphosphate (R00429, EC 2.7.6.5). Catalysed by GTP diphosphokinase / guanosine-3',5'-bis(diphosphate) 3'-diphosphatase: Mrad2831_1894.
* Guanosine 3'-diphosphate 5'-triphosphate <=> Guanosine 3',5'-bis(diphosphate). Guanosine 3'-diphosphate 5'-triphosphate + H2O <=> Guanosine 3',5'-bis(diphosphate) + Orthophosphate (R03409, EC 3.6.1.11, 3.6.1.40). Catalysed by exopolyphosphatase / guanosine-5'-triphosphate,3'-diphosphate pyrophosphatase: Mrad2831_0142, Mrad2831_0495.
* Guanosine 3',5'-bis(diphosphate) <=> GDP. Guanosine 3',5'-bis(diphosphate) + H2O <=> GDP + Diphosphate (R00336, EC 3.1.7.2). Catalysed by GTP diphosphokinase / guanosine-3',5'-bis(diphosphate) 3'-diphosphatase: Mrad2831_1894.
* GDP <=> GTP. GTP + Pyruvate <=> GDP + Phosphoenolpyruvate (R00430, EC 2.7.1.40). Catalysed by pyruvate kinase: Mrad2831_0128, Mrad2831_3358.
* GTP <=> 3',5'-Cyclic GMP. GTP <=> 3',5'-Cyclic GMP + Diphosphate (R00434, EC 4.6.1.1). Catalysed by adenylate cyclase: Mrad2831_0215, Mrad2831_0289, Mrad2831_0574, Mrad2831_0784, Mrad2831_0986, Mrad2831_1386, Mrad2831_1495, Mrad2831_2096, Mrad2831_3172, Mrad2831_4218, Mrad2831_4417, Mrad2831_4701, Mrad2831_5268, Mrad2831_5657.
* Guanine <=> GMP. GMP + Diphosphate <=> Guanine + 5-Phospho-alpha-D-ribose 1-diphosphate (R01229, EC 2.4.2.8). Catalysed by hypoxanthine phosphoribosyltransferase: Mrad2831_3996.
* Xanthine <=> Xanthosine 5'-phosphate. Xanthosine 5'-phosphate + Diphosphate <=> Xanthine + 5-Phospho-alpha-D-ribose 1-diphosphate (R02142, EC 2.4.2.8). Catalysed by hypoxanthine phosphoribosyltransferase: Mrad2831_3996.
* Xanthosine 5'-phosphate <=> Xanthosine. Xanthosine 5'-phosphate + H2O <=> Xanthosine + Orthophosphate (R02719, EC 3.1.3.5). Catalysed by 5'/3'-nucleotidase: Mrad2831_2281.
* Xanthosine <=> Xanthine. Xanthosine + Orthophosphate <=> Xanthine + alpha-D-Ribose 1-phosphate (R02297, EC 2.4.2.1). Catalysed by purine-nucleoside phosphorylase: Mrad2831_3925.
* dGTP <=> dGMP. dGTP + H2O <=> dGMP + Diphosphate (R01855, EC 3.6.1.-). Catalysed by XTP/dITP diphosphohydrolase: Mrad2831_2942.
* dGTP <=> Deoxyguanosine. dGTP + H2O <=> Deoxyguanosine + Triphosphate (R01856, EC 3.1.5.1). Catalysed by dGTPase: Mrad2831_2769.
* Deoxyguanosine <=> dGMP. dGMP + H2O <=> Deoxyguanosine + Orthophosphate (R01968, EC 3.1.3.5, 3.1.3.89). Catalysed by 5'/3'-nucleotidase: Mrad2831_2281; 5'-nucleotidase: Mrad2831_3989.
* Deoxyguanosine <=> Guanine. Deoxyguanosine + Orthophosphate <=> Guanine + 2-Deoxy-D-ribose 1-phosphate (R01969, EC 2.4.2.1). Catalysed by purine-nucleoside phosphorylase: Mrad2831_3925.
* Dihydrofolate <=> Folate. Dihydrofolate + NAD+ <=> Folate + NADH + H+ (R02235, EC 1.5.1.3). Catalysed by dihydrofolate reductase: Mrad2831_4526.
* Folate <=> Tetrahydrofolate. Tetrahydrofolate + 2 NAD+ <=> Folate + 2 NADH + 2 H+ (R00937, EC 1.5.1.3). Catalysed by dihydrofolate reductase: Mrad2831_4526.
* Folinic acid <=> 5,10-Methenyltetrahydrofolate. ATP + Folinic acid + H+ <=> ADP + Orthophosphate + 5,10-Methenyltetrahydrofolate (R02301, EC 6.3.3.2). Catalysed by 5-formyltetrahydrofolate cyclo-ligase: Mrad2831_5362.
* Tetrahydrofolate <=> 10-Formyltetrahydrofolate. L-Methionyl-tRNA + 10-Formyltetrahydrofolate <=> Tetrahydrofolate + N-Formylmethionyl-tRNA (R03940, EC 2.1.2.9). Catalysed by methionyl-tRNA formyltransferase: Mrad2831_0017, Mrad2831_0945, Mrad2831_2790, Mrad2831_3147, Mrad2831_5625.
* Tetrahydrofolate <=> 5,10-Methenyltetrahydrofolate. 5'-Phosphoribosylglycinamide + 5,10-Methenyltetrahydrofolate + H2O <=> 5'-Phosphoribosyl-N-formylglycinamide + Tetrahydrofolate (R04326, EC 2.1.2.2). Catalysed by phosphoribosylglycinamide formyltransferase 1: Mrad2831_0490.

Name of this pathway: Metabolic pathways - Methylobacterium radiotolerans
KEGG pathway mrd01100
